A KEGG organism pathway
Organism: Rhodococcus pyridinivorans TG9 (Prokaryotes > Bacteria > Actinomycetota > Rhodococcus)
The steps and any description are KEGG's general ones. This genome's genes are matched to them by orthology.

Genes
- secD (CEJ39_12815): protein translocase subunit SecD [K03072]
- secF (CEJ39_12820): protein translocase subunit SecF [K03074]
- CEJ39_19990: preprotein translocase subunit SecE [K03073]
- CEJ39_13240: preprotein translocase subunit SecG [K03075]
- CEJ39_19395: preprotein translocase subunit SecY [K03076]
- yajC (CEJ39_12810): preprotein translocase subunit YajC [K03210]
- CEJ39_02925: membrane protein insertase YidC [K03217]
- CEJ39_18475: preprotein translocase subunit SecA [K03070; EC 7.4.2.8]
- CEJ39_11570: signal recognition particle-docking protein FtsY [K03110]
- CEJ39_11590: signal recognition particle protein [K03106; EC 3.6.5.4]
- CEJ39_14820: twin-arginine translocase TatA/TatE family subunit [K03116]
- CEJ39_19020: Sec-independent protein translocase TatA [K03116]
- tatB (CEJ39_09155): twin-arginine translocase subunit TatB [K03117]
- CEJ39_19030: preprotein translocase [K03117]
- tatC (CEJ39_14825): twin-arginine translocase subunit TatC [K03118]
- tatC (CEJ39_19025): twin-arginine translocase subunit TatC [K03118]

The pathway described above: Bacterial secretion system - Rhodococcus pyridinivorans TG9
KEGG pathway rby03070
Class: Environmental Information Processing > Membrane transport

Gram-negative bacteria secrete a wide range of proteins whose functions include biogenesis of organelles, such as pilli and flagella, nutrient acquisition, virulence, and efflux of drugs and other toxins. Six distinct secretion systems have been shown to mediate protein export through the inner and outer membranes of Gram-negative bacteria. These pathways are highly conserved throughout the Gram-negative bacterial species. In Gram-positive bacteria, secreted proteins are commonly translocated across the single membrane by the Sec pathway or the two-arginine (Tat) pathway.
